SGB_006 (petemeng/metagenomics-best-practices): L-lysine biosynthesis I
Organism: an organism or community that the file does not name
10 reactions and 11 genes.

- ATP + L-Aspartate ⇌ ADP + 4-Phospho-L-aspartate in the cytosol. ATP:L-aspartate 4-phosphotransferase (EC 2.7.2.4), encoded by SGB_006__k141_24474_1 or SGB_006__k141_37487_6 or SGB_006__k141_37740_2.
- Phosphate + NADP + L-Aspartate4-semialdehyde ⇌ H+ + NADPH + 4-Phospho-L-aspartate in the cytosol. L-Aspartate-4-semialdehyde:NADP+ oxidoreductase (phosphorylating) (EC 1.2.1.11), encoded by SGB_006__k141_39904_3.
- Pyruvate + L-Aspartate4-semialdehyde → H2O + H+ + (2S,4S)-4-Hydroxy-2,3,4,5-tetrahydrodipicolinate in the cytosol. L-Aspartate-4-semialdehyde hydro-lyase (adding pyruvate and cyclizing) (EC 4.3.3.7), encoded by SGB_006__k141_12329_2.
- H+ + NADH + (2S,4S)-4-Hydroxy-2,3,4,5-tetrahydrodipicolinate → H2O + NAD + tetrahydrodipicolinate in the cytosol. 2,3,4,5-Tetrahydrodipicolinate:NAD+ oxidoreductase (EC 1.17.1.8), encoded by SGB_006__k141_15773_3.
- H2O + Succinyl-CoA + tetrahydrodipicolinate → CoA + N-Succinyl-L-2-amino-6-oxopimelate in the cytosol. Succinyl-CoA:2,3,4,5-tetrahydropyridine-2,6-dicarboxylate N-succinyltransferase (EC 2.3.1.117), encoded by SGB_006__k141_38720_11.
- 2-Oxoglutarate + N-Succinyl-L-2,6-diaminopimelate ⇌ L-Glutamate + N-Succinyl-L-2-amino-6-oxopimelate in the cytosol. N-Succinyl-L-2,6-diaminoheptanedioate:2-oxoglutarate amino-transferase (EC 2.6.1.17), encoded by SGB_006__k141_51295_2.
- H+ + NADPH + (2S,4S)-4-Hydroxy-2,3,4,5-tetrahydrodipicolinate → H2O + NADP + tetrahydrodipicolinate in the cytosol. 2,3,4,5-Tetrahydrodipicolinate:NADP+ oxidoreductase (EC 1.17.1.8), encoded by SGB_006__k141_15773_3.
- H2O + N-Succinyl-L-2,6-diaminopimelate → Succinate + LL-2,6-Diaminopimelate in the cytosol. N-Succinyl-LL-2,6-diaminoheptanedioate amidohydrolase (EC 3.5.1.18), encoded by SGB_006__k141_42210_3.
- LL-2,6-Diaminopimelate ⇌ meso-2,6-Diaminopimelate in the cytosol. LL-2,6-Diaminoheptanedioate 2-epimerase (EC 5.1.1.7), encoded by SGB_006__k141_31145_4.
- H+ + meso-2,6-Diaminopimelate → CO2 + L-Lysine in the cytosol. meso-2,6-diaminoheptanedioate carboxy-lyase (L-lysine-forming) (EC 4.1.1.20), encoded by SGB_006__k141_31145_5.